1496.5990.PATRIC.KEGGprot.bhi (csbl/cdifficile_diet_interactions): Glyoxylate and dicarboxylate metabolism
Organism: an organism or community that the file does not name
8 reactions and 19 genes.
The model file names no subsystems; reactions are grouped by the subsystem or pathway that their identifiers have in BiGG, VMH, KEGG or MetaCyc, so a group may be only a fragment of its pathway.
Identifiers like cdc:CD196_3441 are KEGG genes, often of other species, which seem to stand in for this genome's matching genes.

1. 2-Keto-4-Hydroxyglutaric Aldolase (rxn18964_c), EC 4.1.3.16, 4.1.3.42
   4-Hydroxy-2-oxoglutarate <-> Pyruvate + Glyoxalate  (cytosol)
   Genes: cdc:CD196_3441

2. Aminomethyltransferase (rxn19763_c), EC 1.4.4.2, 1.8.1.4, 2.1.2.10
   Tetrahydrofolate + NAD + Glycine <-> 5-10-Methylenetetrahydrofolate + NADH + CO2 + NH3  (cytosol)
   Genes: cdc:CD196_0040 or cdf:CD630_16570 or cdc:CD196_0669 or dsl:Dacsa_3563 or cdc:CD196_1581 or cdf:CD630_07290

3. Nad+ Oxidoreductase (rxn33328_c), EC 1.17.1.9, 1.2.1.2
   Formate + NAD -> NADH + CO2  (cytosol)
   Genes: pab:PAB2442 or laqu:R2C4_16760 or soh:D1869_01445 or tos:Theos_1375 or colw:A3Q33_18170

4. (R)-Glycerate:NADP+ oxidoreductase (rxn01281_c), EC 1.1.1.60
   NADP + Glycerate <-> Tartronate semialdehyde + NADPH + H+  (cytosol)
   Genes: cdc:CD196_2655

5. 2-Hydroxy-3-Oxopropionate Reductase (rxn34233_c), EC 1.1.1.60
   NAD + Glycerate <-> NADH + H+ + Tartronate semialdehyde  (cytosol)
   Genes: cdc:CD196_2655

6. CAT (rxn31381_c), EC 1.11.1.21, 1.11.1.6
   2 H2O2 -> 2 H2O + O2  (cytosol)
   Genes: rsa:RSal33209_0845

7. Phosphoglycolate Phosphatase, Glyoxysomal (rxn35247_c), EC 3.1.3.18
   2-Phosphoglycolate + H2O -> Phosphate + Glycolate  (cytosol)
   Genes: cdc:CD196_3397 or cdc:CD196_2412

8. (S)-2-Hydroxy-Acid Oxidase (rxn34231_c), EC 1.1.3.15
   O2 + Glycolate -> H2O2 + Glyoxalate  (cytosol)
   Genes: drt:Dret_2012 or cdf:CD630_11730 or bts:Btus_1991